One subsystem of Leuconostoc citreum 1300 LCIT 132 3537 30873 (ModelSEED/AGORA2_models), a genome-scale metabolic model of Leuconostoc citreum: 58 reactions and 35 genes.
The model file names no subsystems; reactions are grouped by the subsystem or pathway that their identifiers have in BiGG, VMH, KEGG or MetaCyc, so a group may be only a fragment of its pathway.

1. meso-2,6-Diaminoheptanedioate transport via proton symport, reversible
   meso-2,6-Diaminoheptanedioate [extracellular] + proton [extracellular] ⇌ meso-2,6-Diaminoheptanedioate [cytoplasm] + proton [cytoplasm]

2. Acetaldehyde Reversible Transport
   Acetaldehyde [extracellular] ⇌ Acetaldehyde [cytoplasm]
   MetaNetX MNXR95212

3. acetate transporter
   Acetate [extracellular] ⇌ Acetate [cytoplasm]

4. 2-oxoglutarate reversible transport via symport
   2-Oxoglutarate [extracellular] + proton [extracellular] ⇌ 2-Oxoglutarate [cytoplasm] + proton [cytoplasm]
   Genes: ADC70_RS07355
   MetaNetX MNXR599

5. L-alanyl-L-aspartate transport via ABC system
   L-alanyl-L-aspartate [extracellular] + ATP [cytoplasm] + Water [cytoplasm] → ADP [cytoplasm] + L-alanyl-L-aspartate [cytoplasm] + proton [cytoplasm] + hydrogenphosphate [cytoplasm]
   Genes: ADC70_RS00645 or ADC70_RS02120 or ADC70_RS00635 or ADC70_RS02130 or ADC70_RS00650 or ADC70_RS02125 or ADC70_RS04420 or ADC70_RS02140 or ADC70_RS00630
   MetaNetX MNXR66728

6. L-alanyl-L-glutamine transport via ABC system
   L-alanyl-L-glutamine [extracellular] + ATP [cytoplasm] + Water [cytoplasm] → ADP [cytoplasm] + L-alanyl-L-glutamine [cytoplasm] + proton [cytoplasm] + hydrogenphosphate [cytoplasm]
   Genes: ADC70_RS00645 or ADC70_RS02120 or ADC70_RS02130 or ADC70_RS00635 or ADC70_RS00650 or ADC70_RS02125 or ADC70_RS00630 or ADC70_RS04420 or ADC70_RS02140
   MetaNetX MNXR66733

7. L-alanyl-L-glutamate transport via ABC system
   L-alanyl-L-glutamate [extracellular] + ATP [cytoplasm] + Water [cytoplasm] → ADP [cytoplasm] + L-alanyl-L-glutamate [cytoplasm] + proton [cytoplasm] + hydrogenphosphate [cytoplasm]
   Genes: ADC70_RS00645 or ADC70_RS02120 or ADC70_RS00635 or ADC70_RS02130 or ADC70_RS00650 or ADC70_RS02125 or ADC70_RS04420 or ADC70_RS00630 or ADC70_RS02140
   MetaNetX MNXR27782

8. L-alanylglycine transport via ABC system
   L-alanylglycine [extracellular] + ATP [cytoplasm] + Water [cytoplasm] → ADP [cytoplasm] + L-alanylglycine [cytoplasm] + proton [cytoplasm] + hydrogenphosphate [cytoplasm]
   Genes: ADC70_RS00645 or ADC70_RS02120 or ADC70_RS00635 or ADC70_RS02130 or ADC70_RS02125 or ADC70_RS00650 or ADC70_RS04420 or ADC70_RS00630 or ADC70_RS02140
   MetaNetX MNXR66734

9. L-alanyl-L-histidine transport via ABC system
   L-alanyl-L-histidine [extracellular] + ATP [cytoplasm] + Water [cytoplasm] → ADP [cytoplasm] + L-alanyl-L-histidine [cytoplasm] + proton [cytoplasm] + hydrogenphosphate [cytoplasm]
   Genes: ADC70_RS00645 or ADC70_RS02120 or ADC70_RS02130 or ADC70_RS00635 or ADC70_RS02125 or ADC70_RS00650 or ADC70_RS04420 or ADC70_RS00630 or ADC70_RS02140
   MetaNetX MNXR66735

10. L-alanyl-L-leucine transport via ABC system
   L-alanyl-L-leucine [extracellular] + ATP [cytoplasm] + Water [cytoplasm] → ADP [cytoplasm] + L-alanyl-L-leucine [cytoplasm] + proton [cytoplasm] + hydrogenphosphate [cytoplasm]
   Genes: ADC70_RS02120 or ADC70_RS00645 or ADC70_RS00635 or ADC70_RS02130 or ADC70_RS02125 or ADC70_RS00650 or ADC70_RS00630 or ADC70_RS04420 or ADC70_RS02140
   MetaNetX MNXR66736

11. L-alanyl-L-threonine transport via ABC system
   L-alanyl-L-threonine [extracellular] + ATP [cytoplasm] + Water [cytoplasm] → ADP [cytoplasm] + L-alanyl-L-threonine [cytoplasm] + proton [cytoplasm] + hydrogenphosphate [cytoplasm]
   Genes: ADC70_RS00645 or ADC70_RS02120 or ADC70_RS00635 or ADC70_RS02130 or ADC70_RS00650 or ADC70_RS02125 or ADC70_RS04420 or ADC70_RS00630 or ADC70_RS02140
   MetaNetX MNXR79909

12. Biotin transport via ABC system
   ATP [cytoplasm] + Biotin [extracellular] + Water [cytoplasm] → ADP [cytoplasm] + Biotin [cytoplasm] + proton [cytoplasm] + hydrogenphosphate [cytoplasm]
   Genes: ADC70_RS03735
   MetaNetX MNXR27598

13. Benzamide transport via proton symport
   Benzamide [extracellular] + proton [extracellular] ⇌ Benzamide [cytoplasm] + proton [cytoplasm]

14. beta-glucuronidase reaction product export Benzoate
   benzoate [cytoplasm] → benzoate [extracellular]

15. Calcium transport via proton antiport, irreversible
   calcium(2+) [extracellular] + proton [cytoplasm] → calcium(2+) [cytoplasm] + proton [extracellular]
   MetaNetX MNXR1036

16. L-cysteinylglycine transport via ABC system
   ATP [cytoplasm] + L-cysteinylglycine [extracellular] + Water [cytoplasm] → ADP [cytoplasm] + L-cysteinylglycine [cytoplasm] + proton [cytoplasm] + hydrogenphosphate [cytoplasm]
   Genes: ADC70_RS00645 or ADC70_RS02120 or ADC70_RS02130 or ADC70_RS00635 or ADC70_RS00650 or ADC70_RS02125 or ADC70_RS02140 or ADC70_RS04420 or ADC70_RS00630
   MetaNetX MNXR1130

17. CO2 Transporter via Diffusion
   Carbon dioxide [extracellular] ⇌ Carbon dioxide [cytoplasm]
   MetaNetX MNXR96810

18. cytosine transport inout via proton symporter
   cytosine [extracellular] + proton [extracellular] ⇌ cytosine [cytoplasm] + proton [cytoplasm]
   Genes: ADC70_RS01265
   MetaNetX MNXR1308

19. d_Serine transport via proton symport
   proton [extracellular] + D-serine [extracellular] ⇌ proton [cytoplasm] + D-serine [cytoplasm]
   Genes: ADC70_RS08325
   MetaNetX MNXR1803

20. D-Lactate Transport via Proton Symport
   proton [extracellular] + D-lactate [extracellular] ⇌ proton [cytoplasm] + D-lactate [cytoplasm]
   MetaNetX MNXR97838

21. ethanol reversible transport via proton symport
   Ethanol [extracellular] + proton [extracellular] ⇌ Ethanol [cytoplasm] + proton [cytoplasm]

22. D-Galactose Transport via Proton Symport
   D-Galactose [extracellular] + 2 proton [extracellular] ⇌ D-Galactose [cytoplasm] + 2 proton [cytoplasm]
   Genes: ADC70_RS05185
   MetaNetX MNXR100027

23. Glycyl-L-asparagine transport via ABC system
   ATP [cytoplasm] + Glycyl-L-asparagine [extracellular] + Water [cytoplasm] → ADP [cytoplasm] + Glycyl-L-asparagine [cytoplasm] + proton [cytoplasm] + hydrogenphosphate [cytoplasm]
   Genes: ADC70_RS02120 or ADC70_RS00645 or ADC70_RS00635 or ADC70_RS02130 or ADC70_RS02125 or ADC70_RS00650 or ADC70_RS04420 or ADC70_RS00630 or ADC70_RS02140
   MetaNetX MNXR66738

24. Glycyl-L-aspartate transport via ABC system
   ATP [cytoplasm] + Glycyl-L-aspartate [extracellular] + Water [cytoplasm] → ADP [cytoplasm] + Glycyl-L-aspartate [cytoplasm] + proton [cytoplasm] + hydrogenphosphate [cytoplasm]
   Genes: ADC70_RS02120 or ADC70_RS00645 or ADC70_RS02130 or ADC70_RS00635 or ADC70_RS00650 or ADC70_RS02125 or ADC70_RS04420 or ADC70_RS00630 or ADC70_RS02140
   MetaNetX MNXR66732

25. Glycerol Transport via Channel
   Glycerol [cytoplasm] ⇌ Glycerol [extracellular]
   Genes: ADC70_RS00980
   MetaNetX MNXR100343

26. Glycyl-L-glutamine transport via ABC system
   ATP [cytoplasm] + Glycyl-L-glutamine [extracellular] + Water [cytoplasm] → ADP [cytoplasm] + Glycyl-L-glutamine [cytoplasm] + proton [cytoplasm] + hydrogenphosphate [cytoplasm]
   Genes: ADC70_RS02120 or ADC70_RS00645 or ADC70_RS02130 or ADC70_RS00635 or ADC70_RS00650 or ADC70_RS02125 or ADC70_RS00630 or ADC70_RS04420 or ADC70_RS02140
   MetaNetX MNXR66739

27. Glycyl-L-glutamate transport via ABC system
   ATP [cytoplasm] + Glycyl-L-glutamate [extracellular] + Water [cytoplasm] → ADP [cytoplasm] + Glycyl-L-glutamate [cytoplasm] + proton [cytoplasm] + hydrogenphosphate [cytoplasm]
   Genes: ADC70_RS02120 or ADC70_RS00645 or ADC70_RS00635 or ADC70_RS02130 or ADC70_RS02125 or ADC70_RS00650 or ADC70_RS00630 or ADC70_RS04420 or ADC70_RS02140
   MetaNetX MNXR66729

28. Transport of Glycylleucine by the Apical Pept1 Amino Acid Transporters
   Glycylleucine [extracellular] + proton [extracellular] → Glycylleucine [cytoplasm] + proton [cytoplasm]
   Genes: ADC70_RS00645 or ADC70_RS02120 or ADC70_RS02130 or ADC70_RS00635 or ADC70_RS02125 or ADC70_RS00650 or ADC70_RS04420 or ADC70_RS00630 or ADC70_RS02140
   MetaNetX MNXR100350

29. Hydrolysis of Glycylleucine, EC 3.4.11.2
   Glycylleucine + Water ⇌ Glycine + L-leucine  (cytoplasm)
   Genes: ADC70_RS05740 or ADC70_RS07690
   MetaNetX MNXR100349

30. Hydrolysis of Prolylglycine, EC 3.4.13.18
   Glycylproline + Water ⇌ Glycine + L-proline  (cytoplasm)
   Genes: ADC70_RS05740 or ADC70_RS07690
   MetaNetX MNXR100360

31. Glycine Reversible Transport via Proton Symport
   Glycine [extracellular] + proton [extracellular] ⇌ Glycine [cytoplasm] + proton [cytoplasm]
   Genes: ADC70_RS08325
   MetaNetX MNXR100368

32. Glycyl-L-methionine transport via ABC system
   ATP [cytoplasm] + Glycyl-L-methionine [extracellular] + Water [cytoplasm] → ADP [cytoplasm] + Glycyl-L-methionine [cytoplasm] + proton [cytoplasm] + hydrogenphosphate [cytoplasm]
   Genes: ADC70_RS02120 or ADC70_RS00645 or ADC70_RS00635 or ADC70_RS02130 or ADC70_RS02125 or ADC70_RS00650 or ADC70_RS00630 or ADC70_RS04420 or ADC70_RS02140
   MetaNetX MNXR66730

33. Glycyl-L-phenylalanine transport via ABC system
   ATP [cytoplasm] + Glycylphenylalanine [extracellular] + Water [cytoplasm] → ADP [cytoplasm] + Glycylphenylalanine [cytoplasm] + proton [cytoplasm] + hydrogenphosphate [cytoplasm]
   Genes: ADC70_RS02120 or ADC70_RS00645 or ADC70_RS00635 or ADC70_RS02130 or ADC70_RS02125 or ADC70_RS00650 or ADC70_RS00630 or ADC70_RS04420 or ADC70_RS02140
   MetaNetX MNXR29610

34. Glycyl-L-proline transport via ABC system
   ATP [cytoplasm] + Glycylproline [extracellular] + Water [cytoplasm] → ADP [cytoplasm] + Glycylproline [cytoplasm] + proton [cytoplasm] + hydrogenphosphate [cytoplasm]
   Genes: ADC70_RS00645 or ADC70_RS02120 or ADC70_RS02130 or ADC70_RS00635 or ADC70_RS00650 or ADC70_RS02125 or ADC70_RS04420 or ADC70_RS00630 or ADC70_RS02140
   MetaNetX MNXR27780

35. guanine transport in via proton symport
   Guanine [extracellular] + proton [extracellular] → Guanine [cytoplasm] + proton [cytoplasm]

36. H2O Transport via Diffusion
   Water [extracellular] ⇌ Water [cytoplasm]
   MetaNetX MNXR98641

37. Mercury (Hg+2) ABC transporter
   ATP [cytoplasm] + Water [cytoplasm] + Hg2+ [cytoplasm] → ADP [cytoplasm] + proton [cytoplasm] + Hg2+ [extracellular] + hydrogenphosphate [cytoplasm]
   Genes: ADC70_RS05235 or ADC70_RS01970 or ADC70_RS05240
   MetaNetX MNXR2956

38. Hypoxanthine Transport
   Hypoxanthine [extracellular] ⇌ Hypoxanthine [cytoplasm]
   Genes: ADC70_RS01375 or ADC70_RS05715
   MetaNetX MNXR100749

39. L-lysine reversible transport via proton symport
   proton [extracellular] + L-lysine [extracellular] ⇌ proton [cytoplasm] + L-lysine [cytoplasm]
   Genes: ADC70_RS02615
   MetaNetX MNXR3355

40. L-methionyl-L-alanine transport via ABC system
   ATP [cytoplasm] + Water [cytoplasm] + L-methionyl-L-alanine [extracellular] → ADP [cytoplasm] + proton [cytoplasm] + L-methionyl-L-alanine [cytoplasm] + hydrogenphosphate [cytoplasm]
   Genes: ADC70_RS02120 or ADC70_RS00645 or ADC70_RS02130 or ADC70_RS00635 or ADC70_RS00650 or ADC70_RS02125 or ADC70_RS00630 or ADC70_RS04420 or ADC70_RS02140
   MetaNetX MNXR79907

41. Sodium Proton Antiporter (H:Na Is 1:1)
   proton [extracellular] + Sodium [cytoplasm] ⇌ proton [cytoplasm] + Sodium [extracellular]
   Genes: ADC70_RS00535 or ADC70_RS03555 or ((ADC70_RS03555 or ADC70_RS00535) and unknown gene)
   MetaNetX MNXR101803

42. Transport of Ammonium ion, EC 3.2.1.18
   Ammonium [extracellular] ⇌ Ammonium [cytoplasm]
   MetaNetX MNXR82602

43. NMN permease
   NMN [extracellular] → NMN [cytoplasm]
   Genes: ADC70_RS06940
   MetaNetX MNXR3830

44. O2 transport in via diffusion
   O2 [extracellular] → O2 [cytoplasm]

45. Lead (Pb+2) ABC transporter
   ATP [cytoplasm] + Water [cytoplasm] + Lead [cytoplasm] → ADP [cytoplasm] + proton [cytoplasm] + Lead [extracellular] + hydrogenphosphate [cytoplasm]
   Genes: ADC70_RS05240 or ADC70_RS01970 or ADC70_RS05235
   MetaNetX MNXR94339

46. Pantothenate sodium symporter
   Sodium [extracellular] + (R)-Pantothenate [extracellular] → Sodium [cytoplasm] + (R)-Pantothenate [cytoplasm]
   MetaNetX MNXR103054

47. riboflavin transport in via proton symport reversible
   proton [extracellular] + Riboflavin [extracellular] ⇌ proton [cytoplasm] + Riboflavin [cytoplasm]
   MetaNetX MNXR4624

48. Siroheme transport via ABC system
   ATP [cytoplasm] + Water [cytoplasm] + Siroheme [extracellular] → ADP [cytoplasm] + proton [cytoplasm] + hydrogenphosphate [cytoplasm] + Siroheme [cytoplasm]

49. stachyose transport via ABC system (import)
   ATP [cytoplasm] + Water [cytoplasm] + Stachyose [extracellular] → ADP [cytoplasm] + proton [cytoplasm] + hydrogenphosphate [cytoplasm] + Stachyose [cytoplasm]

50. succinate transport via proton symport
   proton [extracellular] + Succinate [extracellular] ⇌ proton [cytoplasm] + Succinate [cytoplasm]
   MetaNetX MNXR4949

51. Thiamine Transport in via Proton Antiport
   proton [cytoplasm] + Thiamin [extracellular] ⇌ proton [extracellular] + Thiamin [cytoplasm]
   Genes: ADC70_RS01265
   MetaNetX MNXR104829

52. uracil transport in via proton symport reversible
   proton [extracellular] + uracil [extracellular] ⇌ proton [cytoplasm] + uracil [cytoplasm]
   Genes: ADC70_RS01265 or ADC70_RS02835
   MetaNetX MNXR5294

53. D-Xylose Reversible Transport
   aldehydo-D-xylose [extracellular] ⇌ aldehydo-D-xylose [cytoplasm]
   Genes: ADC70_RS05185 or ADC70_RS00570 or (unknown gene and ADC70_RS06710)
   MetaNetX MNXR105270

54. Y+Lat2 Utilized Transport
   L-arginine [extracellular] + Ornithine [cytoplasm] ⇌ L-arginine [cytoplasm] + Ornithine [extracellular]
   Genes: ADC70_RS08070
   MetaNetX MNXR30738

55. Major Facilitator(MFS) TCDB:2.A.1.14.6
   Chloride [extracellular] ⇌ Chloride [cytoplasm]
   Genes: ADC70_RS02215
   MetaNetX MNXR1218

56. H+/K+ Gastric/Non-Gastric P-ATPase And ABC ATPase, EC 3.6.3.10, 3.6.3.12
   ATP [cytoplasm] + Water [cytoplasm] + potassium [extracellular] → ADP [cytoplasm] + proton [extracellular] + potassium [cytoplasm] + hydrogenphosphate [cytoplasm]
   Genes: ADC70_RS04020 or ADC70_RS04015
   MetaNetX MNXR100657

57. potassium transport via uniport reversible (facilitated diffusion)
   potassium [extracellular] ⇌ potassium [cytoplasm]
   MetaNetX MNXR3189

58. potassium proton antiporter irreversible
   proton [extracellular] + potassium [cytoplasm] → proton [cytoplasm] + potassium [extracellular]
   Genes: ADC70_RS01895 or ADC70_RS01900

Genes: ADC70_RS07355, ADC70_RS00645, ADC70_RS02120, ADC70_RS00635, ADC70_RS02130, ADC70_RS00650, ADC70_RS02125, ADC70_RS04420, ADC70_RS02140, ADC70_RS00630, ADC70_RS03735, ADC70_RS01265, ADC70_RS08325, ADC70_RS05185, ADC70_RS00980, ADC70_RS05740, ADC70_RS07690, ADC70_RS05235, ADC70_RS01970, ADC70_RS05240, ADC70_RS04020, ADC70_RS04015, ADC70_RS01375, ADC70_RS05715, ADC70_RS01895, ADC70_RS01900, ADC70_RS02615, ADC70_RS00535, ADC70_RS03555, ADC70_RS06940, ADC70_RS02835, ADC70_RS00570, ADC70_RS06710, ADC70_RS08070, ADC70_RS02215

Subsystem: Transport, extracellular